MegaModel for ASV00594;seqs=30734;samples=210 from 1 members (ModelSEED/MicrobiomeNotebooks): genome-scale metabolic model of [Eubacterium] siraeum DSM 15702
File ASV00594;seqs=30734;samples=210.xml in the GitHub repository ModelSEED/MicrobiomeNotebooks.

The model has 1368 reactions, 1151 metabolites and 568 genes. Metabolites by compartment: cytosol 723, extracellular space 428.
The model file names no subsystems; reactions are grouped by the subsystem or pathway that their identifiers have in BiGG, VMH, KEGG or MetaCyc, so a group may be only a fragment of its pathway.

Subsystems (reactions, genes):
- Exchange/demand reaction: 436, 112
- Drug metabolism: 172, 5
- Glycerophospholipid metabolism: 123, 12
- Transport, extracellular: 65, 29
- Fatty acid synthesis: 55, 7
- Cofactor and Prosthetic Group Biosynthesis: 43, 36
- Cell Envelope Biosynthesis: 40, 22
- Transport: 35, 43
- Nucleotide Salvage Pathway: 34, 21
- Alternate Carbon Metabolism: 29, 39
- Arginine and proline metabolism: 20, 23
- Glycolysis / Gluconeogenesis: 19, 18
- Valine, leucine, and isoleucine metabolism: 18, 13
- Purine and Pyrimidine Biosynthesis: 18, 23
- Peptide metabolism: 15, 2
- Citric Acid Cycle: 11, 6
- Nucleotide interconversion: 11, 7
- Histidine metabolism: 11, 10
- Tyrosine, Tryptophan, and Phenylalanine Metabolism: 11, 13
- Cell wall biosynthesis: 10, 6
- Pyruvate metabolism: 9, 12
- Reactions with no subsystem: 9, 9
- Threonine and Lysine Metabolism: 9, 10
- Pyrimidine catabolism: 9, 7
- Folate Metabolism: 9, 8
- Pentose phosphate pathway: 9, 11
- Membrane Lipid Metabolism: 7, 3
- Alanine and Aspartate Metabolism: 7, 10
- Starch and sucrose metabolism: 7, 7
- Methionine Metabolism: 6, 12
- Oxidative Phosphorylation: 5, 2
- Terpenoid backbone biosynthesis: 5, 3
- Lysine metabolism: 4, 7
- Butanoate metabolism: 4, 0
- Aminosugar metabolism: 4, 4
- NAD Metabolism: 4, 4
- Galactose metabolism: 4, 5
- Bile acid metabolism: 4, 1
- Glutamate metabolism: 4, 5
- Nucleotide Metabolism: 3, 3
- Methionine and cysteine metabolism: 3, 8
- Cysteine Metabolism: 3, 3
- Glycine, serine, alanine, and threonine metabolism: 3, 3
- COA SYNTHESIS: 3, 3
- Glycine and Serine Metabolism: 3, 2
- Purine catabolism: 2, 3
- Amino Acid Metabolism: 2, 6
- Aminosugars metabolism: 2, 3
- Plant polysaccharide degradation: 2, 3
- Respiration: 2, 8
- Biotin metabolism: 2, 4
- Fructose and mannose metabolism: 2, 3
- Teichoic acid biosynthesis: 2, 2
- Purine synthesis: 2, 2
- Nitrogen metabolism: 2, 2
- Tyrosine metabolism: 2, 2
- Anaplerotic Reactions: 2, 2
- Peptidoglycan Metabolism: 2, 2
- Cofactor biosynthesis: Thiamine (B1): 2, 2
- Citrate cycle (TCA cycle): 2, 1
- Energy Production and Conversion: 1, 4
- UREA CYCLE: 1, 1
- Pyruvate Met: 1, 1
- Fatty Acid Metabolism: 1, 0
- Cholesterol metabolism: 1, 1
- Heparan sulfate degradation: 1, 1
- Glycogen and sucrose metabolism: 1, 1
- Alternate Carbon and Nitrogen source, Dipeptide Metabolism: 1, 2
- Amino acids and related molecules: 1, 1
- Lipopolysaccharide Biosynthesis / Recycling: 1, 1
- Phenylalanine metabolism: 1, 3
- Methylglyoxal Metabolism: 1, 1
- Nucleotides and nucleic acids: 1, 1
- Nicotinate and nicotinamide metabolism: 1, 1
- Pyrimidine synthesis: 1, 1
- Gluconeogenesis: 1, 0
- Central Metabolism: 1, 1
- CoA Biosynthesis: 1, 0
- Raffinose Metabolism: 1, 1
- Pentose and glucuronate interconversions: 1, 1
- Cofactor and Prosthetic Group Metabolism: 1, 1
- Thiamine metabolism: 1, 1
- Sulfur metabolism: 1, 1
- Tryptophan metabolism: 1, 1
- Pyrimidine metabolism: 1, 1

Biomass reaction biomass525: 0.0078094 acyl carrier protein + 0.092476 Peptidoglycan polymer (n subunits) + 0.50006 L-alanine + 0.0078094 S-Adenosyl-L-methionine + 0.28827 L-arginine + 0.23468 L-asparagine + 0.23468 L-aspartate + 40.1701 ATP + 0.0078094 calcium(2+) + 0.0078094 Chloride + 0.0078094 Coenzyme A + 0.0078094 Co2+ + 0.12988 CTP + 0.0078094 Cu2+ + 0.08898 L-cysteine + 0.011747 dATP + 0.011747 dCTP + 0.011747 dGTP + DNA replication + 0.011747 dTTP + 0.0078094 Flavin adenine dinucleotide oxidized + 0.0078094 Fe2+ + 0.0078094 Fe3+ + 0.25601 L-glutamine + 0.25601 L-glutamate + 0.5958 Glycine + 0.001806 glycerol teichoic acid (n=45), linked, unsubstituted + 0.001806 glycerol teichoic acid (n=45), linked, D-ala substituted + 0.001806 glycerol teichoic acid (n=45), linked, glucose substituted + 0.2091 GTP + 34.7965 Water + 0.092623 L-histidine + 0.28255 L-isoleucine + 0.0078094 potassium + 0.43866 L-leucine + 0.33355 L-lysine + 0.14934 L-methionine + 0.0078094 magnesium + 0.0078094 Mn2+ + 0.0078094 Nicotinamide adenine dinucleotide + 0.0078094 Nicotinamide adenine dinucleotide phosphate + 0.18056 L-phenylalanine + 0.21543 L-proline + Protein biosynthesis + 0.0078094 Pyridoxal 5-phosphate + 0.0078094 Riboflavin + RNA transcription + 0.2097 L-serine + 0.0078094 sulfate + 0.001885 minor teichoic acid (acetylgalactosamine glucose phosphate, n=30) + 0.24665 L-threonine + 0.055157 L-tryptophan + 0.13425 L-tyrosine + 0.092476 Undecaprenyl diphosphate + 0.14027 UTP + 0.4116 L-valine + 0.0078094 Zinc => 0.092476 Peptidoglycan polymer (n-1 subunits) + 40 ADP + 0.0078094 apoprotein + Produced biomass + 40 proton + 39.9922 hydrogenphosphate + 0.6024 Diphosphate